Transport [c, e] in Saccharomyces cerevisiae S288C
Subsystem of Model Exported from COBRA Toolbox (hongzhonglu/yeast_GEM_multi_omics_analysis), a genome-scale metabolic model of Saccharomyces cerevisiae S288C. It holds 191 reactions and 84 genes.

1. ATPase, cytosolic
   ATP + H2O -> ADP + H+ + phosphate  (cytoplasm)
   Genes: (PMP1 [YCR024C-A] and PMP2 [YEL017C-A] and PMA1 [YGL008C]) or (PMP1 [YCR024C-A] and PMP2 [YEL017C-A] and PMA2 [YPL036W]) or YND1 [YER005W]

2. (R,R)-butanediol transport
   (R,R)-2,3-butanediol (s_0035) <-> (R,R)-2,3-butanediol (s_0036)  (cytoplasm)

3. 2-methylbutyl transport
   2-methylbutyl acetate (s_0172) -> 2-methylbutyl acetate (s_0173)  (cytoplasm)

4. 5-formyltetrahydrofolic acid transport
   5-formyltetrahydrofolic acid (s_0320) <-> 5-formyltetrahydrofolic acid (s_0319)  (cytoplasm)

5. acetic ester transport
   ethyl acetate (s_0685) -> ethyl acetate (s_0686)  (cytoplasm)

6. adenine transport
   adenine (s_0384) + H+ (s_0796) -> adenine (s_0383) + H+ (s_0794)  (cytoplasm)
   Genes: FCY2 [YER056C] or FCY21 [YER060W] or FCY22 [YER060W-A]

7. allantoin uniport
   allantoin (s_0408) -> allantoin (s_0407)  (cytoplasm)
   Genes: DAL4 [YIR028W]

8. ammonia transport
   ammonium (s_0420) <-> ammonium (s_0419)  (cytoplasm)
   Genes: ATO3 [YDR384C] or MEP1 [YGR121C] or MEP2 [YNL142W] or MEP3 [YPR138C]

9. cytosine transport
   cytosine (s_0546) + H+ (s_0796) -> cytosine (s_0545) + H+ (s_0794)  (cytoplasm)
   Genes: FCY2 [YER056C] or FCY21 [YER060W] or FCY22 [YER060W-A] or TPN1 [YGL186C]

10. D-fructose transport
   D-fructose (s_0554) -> D-fructose (s_0553)  (cytoplasm)
   Genes: HXT15 [YDL245C] or HXT7 [YDR342C] or HXT6 [YDR343C] or HXT3 [YDR345C] or HXT13 [YEL069C] or HXT10 [YFL011W] or HXT4 [YHR092C] or HXT1 [YHR094C] or HXT5 [YHR096C] or HXT8 [YJL214W] or HXT9 [YJL219W] or HXT16 [YJR158W] or HXT2 [YMR011W] or HXT17 [YNR072W] or HXT11 [YOL156W]
   Note: equation curated (Issue #332)

11. D-mannose transport
   D-mannose (s_0572) + H+ (s_0796) -> D-mannose (s_0571) + H+ (s_0794)  (cytoplasm)
   Genes: HXT15 [YDL245C] or HXT7 [YDR342C] or HXT1 [YHR094C] or HXT6 [YDR343C] or HXT3 [YDR345C] or HXT13 [YEL069C] or HXT10 [YFL011W] or HXT5 [YHR096C] or HXT8 [YJL214W] or HXT9 [YJL219W] or HXT16 [YJR158W] or HXT17 [YNR072W] or HXT11 [YOL156W]

12. folic acid transport
   folate (s_0720) <-> folate (s_0719)  (cytoplasm)

13. glucose transport
   D-glucose (s_0565) -> D-glucose (s_0563)  (cytoplasm)
   Genes: HXT15 [YDL245C] or MPH2 [YDL247W] or HXT7 [YDR342C] or HXT6 [YDR343C] or HXT3 [YDR345C] or STL1 [YDR536W] or HXT13 [YEL069C] or HXT10 [YFL011W] or HXT4 [YHR092C] or HXT1 [YHR094C] or HXT5 [YHR096C] or HXT8 [YJL214W] or HXT9 [YJL219W] or HXT16 [YJR158W] or MPH3 [YJR160C] or GAL2 [YLR081W] or HXT2 [YMR011W] or HXT17 [YNR072W] or HXT11 [YOL156W] or CIN10 [YDR387C]

14. glutathione transport
   glutathione (s_0751) -> glutathione (s_0750)  (cytoplasm)
   Genes: OPT1 [YJL212C]

15. glycine transport
   H+ (s_0796) + L-glycine (s_1004) <-> H+ (s_0794) + L-glycine (s_1003)  (cytoplasm)
   Genes: AGP1 [YCL025C] or GAP1 [YKR039W] or TAT2 [YOL020W] or PUT4 [YOR348C] or DIP5 [YPL265W]

16. guanine transport
   guanine (s_0788) + H+ (s_0796) <-> guanine (s_0787) + H+ (s_0794)  (cytoplasm)
   Genes: FCY2 [YER056C] or FCY21 [YER060W] or FCY22 [YER060W-A]

17. iron (II) transport
   iron(2+) (s_0925) -> iron(2+) (s_0924)  (cytoplasm)
   Genes: FET4 [YMR319C] or FET3 [YMR058W]

18. isoamyl acetate transport
   isoamyl acetate (s_0927) -> isoamyl acetate (s_0928)  (cytoplasm)

19. isobutyl acetate transport
   isobutyl acetate (s_0935) -> isobutyl acetate (s_0936)  (cytoplasm)

20. L-alanine transport
   H+ (s_0796) + L-alanine (s_0956) <-> H+ (s_0794) + L-alanine (s_0955)  (cytoplasm)
   Genes: AGP1 [YCL025C] or GAP1 [YKR039W] or PUT4 [YOR348C] or DIP5 [YPL265W]

21. L-asparagine transport
   H+ (s_0796) + L-asparagine (s_0970) <-> H+ (s_0794) + L-asparagine (s_0969)  (cytoplasm)
   Genes: AGP1 [YCL025C] or GNP1 [YDR508C] or GAP1 [YKR039W] or DIP5 [YPL265W]

22. L-aspartate transport
   H+ (s_0796) + L-aspartate (s_0974) <-> H+ (s_0794) + L-aspartate (s_0973)  (cytoplasm)
   Genes: AGP3 [YFL055W] or GAP1 [YKR039W] or DIP5 [YPL265W]

23. L-cystine transport
   H+ (s_0796) + L-cysteine (s_0982) <-> H+ (s_0794) + L-cysteine (s_0981)  (cytoplasm)
   Genes: BAP2 [YBR068C] or TAT1 [YBR069C] or AGP1 [YCL025C] or BAP3 [YDR046C] or GNP1 [YDR508C] or GAP1 [YKR039W] or TAT2 [YOL020W]

24. L-glutamate transport
   H+ (s_0796) + L-glutamate (s_0992) <-> H+ (s_0794) + L-glutamate (s_0991)  (cytoplasm)
   Genes: AGP1 [YCL025C] or AGP3 [YFL055W] or GAP1 [YKR039W] or DIP5 [YPL265W]

25. L-glutamine transport
   H+ (s_0796) + L-glutamine (s_1000) <-> H+ (s_0794) + L-glutamine (s_0999)  (cytoplasm)
   Genes: AGP1 [YCL025C] or GNP1 [YDR508C] or GAP1 [YKR039W] or DIP5 [YPL265W]

26. L-histidine transport
   H+ (s_0796) + L-histidine (s_1007) <-> H+ (s_0794) + L-histidine (s_1006)  (cytoplasm)
   Genes: TAT1 [YBR069C] or HIP1 [YGR191W] or GAP1 [YKR039W]

27. L-isoleucine transport
   H+ (s_0796) + L-isoleucine (s_1017) <-> H+ (s_0794) + L-isoleucine (s_1016)  (cytoplasm)
   Genes: BAP2 [YBR068C] or TAT1 [YBR069C] or AGP1 [YCL025C] or BAP3 [YDR046C] or GAP1 [YKR039W]

28. L-leucine transport
   H+ (s_0796) + L-leucine (s_1022) <-> H+ (s_0794) + L-leucine (s_1021)  (cytoplasm)
   Genes: BAP2 [YBR068C] or TAT1 [YBR069C] or AGP1 [YCL025C] or BAP3 [YDR046C] or GNP1 [YDR508C] or GAP1 [YKR039W]

29. L-lysine transport
   H+ (s_0796) + L-lysine (s_1026) <-> H+ (s_0794) + L-lysine (s_1025)  (cytoplasm)
   Genes: GAP1 [YKR039W] or LYP1 [YNL268W]

30. L-methionine transport
   H+ (s_0796) + L-methionine (s_1030) <-> H+ (s_0794) + L-methionine (s_1029)  (cytoplasm)
   Genes: BAP2 [YBR068C] or AGP1 [YCL025C] or BAP3 [YDR046C] or GNP1 [YDR508C] or MUP1 [YGR055W] or MUP3 [YHL036W] or GAP1 [YKR039W]

31. L-phenylalanine transport
   H+ (s_0796) + L-phenylalanine (s_1033) <-> H+ (s_0794) + L-phenylalanine (s_1032)  (cytoplasm)
   Genes: BAP2 [YBR068C] or AGP1 [YCL025C] or BAP3 [YDR046C] or GAP1 [YKR039W] or TAT2 [YOL020W]

32. L-serine transport
   H+ (s_0796) + L-serine (s_1041) <-> H+ (s_0794) + L-serine (s_1039)  (cytoplasm)
   Genes: AGP1 [YCL025C] or GNP1 [YDR508C] or AGP3 [YFL055W] or GAP1 [YKR039W] or DIP5 [YPL265W] or TMS1 [YDR105C]

33. L-tryptophan transport
   H+ (s_0796) + L-tryptophan (s_1049) <-> H+ (s_0794) + L-tryptophan (s_1048)  (cytoplasm)
   Genes: BAP2 [YBR068C] or TAT1 [YBR069C] or BAP3 [YDR046C] or GAP1 [YKR039W] or TAT2 [YOL020W]

34. L-tyrosine transport
   H+ (s_0796) + L-tyrosine (s_1052) <-> H+ (s_0794) + L-tyrosine (s_1051)  (cytoplasm)
   Genes: BAP2 [YBR068C] or TAT1 [YBR069C] or AGP1 [YCL025C] or BAP3 [YDR046C] or GAP1 [YKR039W] or TAT2 [YOL020W]

35. L-valine transport
   H+ (s_0796) + L-valine (s_1057) <-> H+ (s_0794) + L-valine (s_1056)  (cytoplasm)
   Genes: BAP2 [YBR068C] or TAT1 [YBR069C] or AGP1 [YCL025C] or BAP3 [YDR046C] or GAP1 [YKR039W]

36. phenethyl acetate transport
   phenethyl acetate (s_1316) -> phenethyl acetate (s_1317)  (cytoplasm)

37. phosphate transport
   H+ (s_0796) + phosphate (s_1324) <-> H+ (s_0794) + phosphate (s_1322)  (cytoplasm)
   Genes: PHO89 [YBR296C] or PHO87 [YCR037C] or PHO90 [YJL198W] or PHO84 [YML123C] or PHO91 [YNR013C]

38. potassium transport
   H+ (s_0796) + potassium (s_1374) <-> H+ (s_0794) + potassium (s_1373)  (cytoplasm)
   Genes: NHX1 [YDR456W] or TRK1 [YJL129C]

39. putrescine transport
   H+ (s_0794) + putrescine (s_1390) <-> H+ (s_0796) + putrescine (s_1389)  (cytoplasm)
   Genes: TPO1 [YLL028W] or TPO4 [YOR273C]

40. S-adenosyl-L-methionine transport
   H+ (s_0796) + S-adenosyl-L-methionine (s_1418) -> H+ (s_0794) + S-adenosyl-L-methionine (s_1416)  (cytoplasm)
   Genes: SAM3 [YPL274W]

41. S-methylmethionine permease
   H+ (s_0796) + S-methyl-L-methionine (s_1425) -> H+ (s_0794) + S-methyl-L-methionine (s_1424)  (cytoplasm)
   Genes: MMP1 [YLL061W]

42. sodium proton antiporter
   H+ (s_0796) + sodium (s_1437) <-> H+ (s_0794) + sodium (s_1438)  (cytoplasm)
   Genes: NHX1 [YDR456W] or NHA1 [YLR138W]

43. spermidine transport
   H+ (s_0794) + spermidine (s_1440) <-> H+ (s_0796) + spermidine (s_1439)  (cytoplasm)
   Genes: AGP2 [YBR132C] or DUR3 [YHL016C] or GAP1 [YKR039W] or TPO1 [YLL028W] or TPO4 [YOR273C] or SAM3 [YPL274W]

44. spermine transport
   H+ (s_0794) + spermine (s_1443) <-> H+ (s_0796) + spermine (s_1442)  (cytoplasm)
   Genes: TPO2 [YGR138C] or TPO1 [YLL028W] or TPO4 [YOR273C] or TPO3 [YPR156C]

45. sulfate uniport
   sulphate (s_1468) -> sulphate (s_1467)  (cytoplasm)
   Genes: SUL1 [YBR294W] or SUL2 [YLR092W]

46. taurine transport
   taurine (s_1471) <-> taurine (s_1472)  (cytoplasm)

47. water diffusion
   H2O (s_0805) <-> H2O (s_0803)  (cytoplasm)
   Genes: AQY2 [YLL052C] or AQY1 [YPR192W]

48. 2-isopropylmalate transport
   2-isopropylmalate (s_0162) <-> 2-isopropylmalate (s_0163)  (cytoplasm)

49. 2-methyl-1-butanol transport
   2-methylbutanol (s_0169) <-> 2-methylbutanol (s_0170)  (cytoplasm)

50. 2-methylbutanal transport
   2-methylbutanal (s_0166) <-> 2-methylbutanal (s_0167)  (cytoplasm)

51. 2-methylpropanal transport
   isobutyraldehyde (s_0937) <-> isobutyraldehyde (s_0938)  (cytoplasm)

52. 2-phenylethanol transport
   2-phenylethanol (s_0186) <-> 2-phenylethanol (s_0185)  (cytoplasm)

53. 3-methyl-oxopentanoate trasport
   (S)-3-methyl-2-oxopentanoate (s_0058) <-> (S)-3-methyl-2-oxopentanoate (s_0056)  (cytoplasm)

54. 3-methylbutanal transport
   3-methylbutanal (s_0234) <-> 3-methylbutanal (s_0235)  (cytoplasm)
   Note: MetaNetX ID curated (PR #220)

55. 4-aminobenzoate transport
   4-aminobenzoate (s_0271) <-> 4-aminobenzoate (s_0272)  (cytoplasm)

56. 7,8-diaminononanoate transport
   7,8-diaminononanoate (s_0342) <-> 7,8-diaminononanoate (s_0341)  (cytoplasm)

57. acetaldehyde transport
   acetaldehyde (s_0360) <-> acetaldehyde (s_0359)  (cytoplasm)

58. citrate transport
   citrate (s_0523) <-> citrate (s_0522)  (cytoplasm)

59. CO2 transport
   carbon dioxide (s_0456) <-> carbon dioxide (s_0458)  (cytoplasm)

60. D-glucosamine 6-phosphate uniport
   alpha-D-glucosamine 6-phosphate (s_0413) <-> alpha-D-glucosamine 6-phosphate (s_0412)  (cytoplasm)

61. deoxyadenosine transport
   2'-deoxyadenosine (s_0133) -> 2'-deoxyadenosine (s_0132)  (cytoplasm)

62. deoxycytidine transport
   deoxycytidine (s_0611) -> deoxycytidine (s_0610)  (cytoplasm)

63. deoxyguanosine transport
   2'-deoxyguanosine (s_0135) -> 2'-deoxyguanosine (s_0134)  (cytoplasm)

64. deoxyinosine transport
   2'-deoxyinosine (s_0137) -> 2'-deoxyinosine (s_0136)  (cytoplasm)

65. dTTP uniport
   dTTP (s_0651) <-> dTTP (s_0650)  (cytoplasm)

66. ethanol transport
   ethanol (s_0680) <-> ethanol (s_0681)  (cytoplasm)

67. myristate (n-C14:0) transport
   myristate (s_1163) <-> myristate (s_1161)  (cytoplasm)

68. formate transport
   fumarate (s_0726) <-> fumarate (s_0725)  (cytoplasm)

69. glycoaldehyde transport
   glycolaldehyde (s_0776) <-> glycolaldehyde (s_0775)  (cytoplasm)

70. guanosine transport
   guanosine (s_0791) -> guanosine (s_0790)  (cytoplasm)

71. H+ diffusion
   H+ (s_0796) -> H+ (s_0794)  (cytoplasm)

72. hypoxanthine transport
   hypoxanthine (s_0844) <-> hypoxanthine (s_0843)  (cytoplasm)

73. indole-3-acetaldehyde transport
   indol-3-ylacetaldehyde (s_0850) <-> indol-3-ylacetaldehyde (s_0851)  (cytoplasm)

74. inosine transport
   inosine (s_0857) -> inosine (s_0856)  (cytoplasm)

75. isoamyl alcohol transport
   isoamylol (s_0929) <-> isoamylol (s_0930)  (cytoplasm)

76. isobutyl alcohol transport
   isobutanol (s_0932) <-> isobutanol (s_0933)  (cytoplasm)

77. L-arabinitol transport
   L-arabinitol (s_0962) <-> L-arabinitol (s_0961)  (cytoplasm)

78. L-homoserine transport
   L-homoserine (s_1015) <-> L-homoserine (s_1014)  (cytoplasm)

79. L-malate transport
   (S)-malate (s_0067) <-> (S)-malate (s_0066)  (cytoplasm)

80. alpha-ketoglutarate/malate transporter
   (S)-malate (s_0067) + 2-oxoglutarate (s_0180) <-> (S)-malate (s_0066) + 2-oxoglutarate (s_0181)  (cytoplasm)

81. 2-oxoglutarate transport
   2-oxoglutarate (s_0181) <-> 2-oxoglutarate (s_0180)  (cytoplasm)

82. L-sorbose transport
   L-sorbose (s_1044) <-> L-sorbose (s_1043)  (cytoplasm)
   Genes: HXT15 [YDL245C] or HXT7 [YDR342C] or HXT6 [YDR343C] or HXT3 [YDR345C] or HXT13 [YEL069C] or HXT10 [YFL011W] or HXT4 [YHR092C] or HXT5 [YHR096C] or HXT8 [YJL214W] or HXT9 [YJL219W] or HXT16 [YJR158W] or HXT17 [YNR072W] or HXT11 [YOL156W]

83. NMN transport
   NMN (s_1225) -> NMN (s_1224)  (cytoplasm)

84. O2 transport
   oxygen (s_1277) <-> oxygen (s_1275)  (cytoplasm)

85. oxaloacetate transport
   oxaloacetate (s_1271) <-> oxaloacetate (s_1272)  (cytoplasm)

86. oxidized glutathione uniport
   glutathione disulfide (s_0755) -> glutathione disulfide (s_0754)  (cytoplasm)
   Genes: OPT1 [YJL212C]

87. PAP uniport
   adenosine 3',5'-bismonophosphate (s_0391) <-> adenosine 3',5'-bismonophosphate (s_0390)  (cytoplasm)

88. phenylacetaldehyde transport
   phenylacetaldehyde (s_1318) <-> phenylacetaldehyde (s_1319)  (cytoplasm)

89. succinate transport
   succinate (s_1459) <-> succinate (s_1458)  (cytoplasm)

90. thymidine transport
   thymidine (s_1494) <-> thymidine (s_1493)  (cytoplasm)

91. tryptophol transport
   tryptophol (s_1529) <-> tryptophol (s_1530)  (cytoplasm)

92. xanthine transport
   9H-xanthine (s_0358) <-> 9H-xanthine (s_0357)  (cytoplasm)

93. xanthosine transport
   xanthosine (s_1564) -> xanthosine (s_1563)  (cytoplasm)

94. xylitol transport
   xylitol (s_1567) <-> xylitol (s_1566)  (cytoplasm)
   Genes: HXT15 [YDL245C] or FPS1 [YLL043W]

95. 14-demethyllanosterol transport
   14-demethyllanosterol (s_2766) <-> 14-demethyllanosterol (s_0122)  (cytoplasm)

96. ergosta-5,7,22,24(28)-tetraen-3beta-ol transport
   ergosta-5,7,22,24(28)-tetraen-3beta-ol (s_2768) <-> ergosta-5,7,22,24(28)-tetraen-3beta-ol (s_0662)  (cytoplasm)

97. octanoate (n-C8:0) transport
   octanoate (s_1250) <-> octanoate (s_1248)  (cytoplasm)

98. decanoate (n-C10:0) transport
   decanoate (s_0597) <-> decanoate (s_0595)  (cytoplasm)

99. Sodium transport ATPase 5 (EC 3.6.3.7)
   ATP + H2O + sodium -> ADP + H+ + phosphate + sodium  (cytoplasm)
   Genes: ENA5 [YDR038C] or ENA2 [YDR039C] or ENA1 [YDR040C]
   Note: added after new annotation (PR #142)

100. glycerol 2-phosphate(2-) transport
   glycerol 2-phosphate(2-) (s_4063) <-> glycerol 2-phosphate(2-) (s_4062)  (cytoplasm)

101. L-Threonine phosphate transport in via proton symport
   H+ (s_0796) + O-phospho-L-threonine (s_4065) <-> H+ (s_0794) + O-phospho-L-threonine (s_4064)  (cytoplasm)

102. Guanosine transport via proton symport
   H+ (s_0796) + guanosine 2'-monophosphate (s_4067) <-> H+ (s_0794) + guanosine 2'-monophosphate (s_4066)  (cytoplasm)
   Note: added after the Biolog update (PR #149); guanosine 2'-monophosphate_P Source

103. Guanosine transport via proton symport(for 3'-GMP)
   H+ (s_0796) + 3'-GMP (s_4069) <-> H+ (s_0794) + 3'-GMP (s_4068)  (cytoplasm)
   Note: added after the Biolog update (PR #149); 3'-GMP_P Source

104. 2-Phosphoglycolate transport in/out via proton symport
   H+ (s_0796) + 2-phosphoglycolate (s_4070) <-> H+ (s_0794) + 2-phosphoglycolate (s_4071)  (cytoplasm)

105. cysteamine S-phosphate transport via proton symport
   cysteamine S-phosphate (s_4075) <-> cysteamine S-phosphate (s_4072)  (cytoplasm)
   Note: added after the Biolog update (PR #149); cysteamine S-phosphate_P Source

106. 2-aminobutyrate transport
   H+ (s_0796) + 2-aminobutanoate (s_4080) <-> H+ (s_0794) + 2-aminobutanoate (s_4079)  (cytoplasm)
   Note: added after the Biolog update (PR #149); 2-aminobutanoate_N Source

107. Uridine 2'-phosphate transport in via proton symport
   H+ (s_0796) + uridine 2'-phosphate (s_4082) <-> H+ (s_0794) + uridine 2'-phosphate (s_4081)  (cytoplasm)

108. 3'-UMP transport in via proton symport
   H+ (s_0796) + 3'-UMP (s_4084) <-> H+ (s_0794) + 3'-UMP (s_4083)  (cytoplasm)

109. N-phosphocreatine transport
   H+ (s_0796) + N-phosphocreatine (s_4090) <-> H+ (s_0794) + N-phosphocreatine (s_4088)  (cytoplasm)
   Note: added after the Biolog update (PR #149); N-phosphocreatine_P Source

110. creatinine transport
   H+ (s_0796) + creatinine (s_4091) <-> H+ (s_0794) + creatinine (s_4089)  (cytoplasm)
   Note: added after the Biolog update (PR #149); N-phosphocreatine_P Source

111. L-arginine phosphate transport in/out via proton symport
   H+ (s_0796) + N(omega)-phospho-L-arginine (s_4093) <-> H+ (s_0794) + N(omega)-phospho-L-arginine (s_4092)  (cytoplasm)

112. Tripolyphosphate transport in via proton symport
   H+ (s_0796) + triphosphate (s_4099) <-> H+ (s_0794) + triphosphate (s_4098)  (cytoplasm)

113. Cytidine- 2'- Monophosphate transport in via proton symport
   H+ (s_0796) + cytidine 2'-phosphate (s_4101) <-> H+ (s_0794) + cytidine 2'-phosphate (s_4100)  (cytoplasm)

114. 2',3'-Cyclic UMP transport in via proton symport
   H+ (s_0796) + 2',3'-cyclic UMP (s_4103) <-> H+ (s_0794) + 2',3'-cyclic UMP (s_4102)  (cytoplasm)

115. 3-Sulfino-L-alanine transport via proton antiport
   H+ (s_0796) + 3-sulfino-L-alanine (s_4105) <-> H+ (s_0794) + 3-sulfino-L-alanine (s_4104)  (cytoplasm)

116. 3AMP transport via diffusion (extracellular to periplasm)
   3'-AMP (s_4107) <-> 3'-AMP (s_4106)  (cytoplasm)

117. Palatinose transport in via proton symport
   H+ (s_0796) + 6-O-alpha-D-glucopyranosyl-D-fructofuranose (s_4109) <-> H+ (s_0794) + 6-O-alpha-D-glucopyranosyl-D-fructofuranose (s_4108)  (cytoplasm)

118. Acetylcysteine transport via proton symport
   H+ (s_0796) + N-acetyl-L-cysteine (s_4111) <-> H+ (s_0794) + N-acetyl-L-cysteine (s_4110)  (cytoplasm)

119. etrathionate transport via diffusion
   tetrathionate (s_4114) <-> tetrathionate (s_4112)  (cytoplasm)

120. 5-Dehydro-D-gluconate transport via proton symport
   H+ (s_0796) + 5-dehydro-D-gluconate (s_4118) <-> H+ (s_0794) + 5-dehydro-D-gluconate (s_4117)  (cytoplasm)

121. 2',3'-Cyclic CMP transport in via proton symport
   H+ (s_0796) + 2',3'-cyclic CMP (s_4127) <-> H+ (s_0794) + 2',3'-cyclic CMP (s_4126)  (cytoplasm)

122. Methanol diffusion
   methanol (s_4123) -> methanol (s_4124)  (cytoplasm)

123. alpha-Methyl-D-glucoside transport via proton symport
   H+ (s_0796) + methyl alpha-D-glucopyranoside (s_4125) <-> H+ (s_0794) + methyl alpha-D-glucopyranoside (s_4122)  (cytoplasm)

124. D-tagatose uptake via diffusion
   D-tagatose (s_4130) <-> D-tagatose (s_4128)  (cytoplasm)
   Genes: HXT15 [YDL245C] or HXT7 [YDR342C] or HXT6 [YDR343C] or HXT3 [YDR345C] or HXT13 [YEL069C] or HXT10 [YFL011W] or HXT4 [YHR092C] or HXT1 [YHR094C] or HXT5 [YHR096C] or HXT8 [YJL214W] or HXT9 [YJL219W] or HXT16 [YJR158W] or HXT2 [YMR011W] or HXT17 [YNR072W] or HXT11 [YOL156W]
   Note: added after the Biolog update (PR #149); D-tagatose_C Source

125. glycerol 1-phosphate transport
   glycerol 1-phosphate (s_4049) <-> glycerol 1-phosphate (s_4048)  (cytoplasm)
   Note: added after the Biolog update (PR #149); glycerol 1-phosphate_P Source

126. D-O-Phosphoserine transport in/out via proton symport
   H+ (s_0796) + O-phosphonatooxy-D-serine(2-) (s_4078) <-> H+ (s_0794) + O-phosphonatooxy-D-serine(2-) (s_4077)  (cytoplasm)

127. L-Cysteate transport via proton symport
   H+ (s_0796) + L-cysteate (s_4139) <-> H+ (s_0794) + L-cysteate (s_4138)  (cytoplasm)

128. 2-Hydroxyethanesulfonate transport via proton symport
   H+ (s_0796) + 2-hydroxyethane-1-sulfonate (s_4116) <-> H+ (s_0794) + 2-hydroxyethane-1-sulfonate (s_4115)  (cytoplasm)

129. 3-Oxalomalate transport via proton symport
   H+ (s_0796) + 3-oxalomalate(3-) (s_4137) <-> H+ (s_0794) + 3-oxalomalate(3-) (s_4136)  (cytoplasm)

130. N-Acetylmethionine transport via proton symport
   H+ (s_0796) + N(alpha)-acetyl-L-methionine (s_4135) <-> H+ (s_0794) + N(alpha)-acetyl-L-methionine (s_4134)  (cytoplasm)

131. Phosphotyrosine transport via proton symport
   H+ (s_0796) + O(4)-phospho-L-tyrosine (s_4097) <-> H+ (s_0794) + O(4)-phospho-L-tyrosine (s_4096)  (cytoplasm)

132. thymidine 3-monophosphate transport
   thymidine 3'-monophosphate (s_4045) <-> thymidine 3'-monophosphate (s_4044)  (cytoplasm)
   Note: added after the Biolog update (PR #149); thymidine 3'-monophosphate_P Source

133. thymidine 5-monophosphate transport
   thymidine 5'-monophosphate (s_4047) <-> thymidine 5'-monophosphate (s_4046)  (cytoplasm)
   Note: added after the Biolog update (PR #149); thymidine 5'-monophosphate_P Source

134. 23cGMP transport via diffusion (extracellular to periplasm)
   2',3'-cyclic GMP (s_4095) <-> 2',3'-cyclic GMP (s_4094)  (cytoplasm)

135. D-Glycerate 2-phosphate transport in/out via proton symport
   H+ (s_0796) + 2-phospho-D-glyceric acid (s_4141) <-> 2-phospho-D-glyceric acid (s_0188) + H+ (s_0794)  (cytoplasm)

136. 3-Phospho-D-glycerate transport in/out via proton symport
   H+ (s_0796) + 3-phosphonato-D-glycerate(3-) (s_4142) <-> 3-phosphonato-D-glycerate(3-) (s_0260) + H+ (s_0794)  (cytoplasm)

137. D-glucose 1-phosphate transport via diffusion
   D-glucose 1-phosphate (s_4145) <-> D-glucose 1-phosphate (s_0567)  (cytoplasm)

138. carbamoyl phosphate nuclear transport via diffusion
   carbamoyl phosphate (s_4146) <-> carbamoyl phosphate (s_0455)  (cytoplasm)

139. O-Phospho-L-serine transport in via proton symport
   H+ (s_0796) + 3-phospho-serine (s_4147) <-> 3-phospho-serine (s_0259) + H+ (s_0794)  (cytoplasm)

140. GMP transport via proton symport
   H+ (s_0796) + GMP (s_4148) <-> GMP (s_0782) + H+ (s_0794)  (cytoplasm)

141. myo-inositol phosphate transport via diffusion (extracellular to periplasm)
   myo-inositol hexakisphosphate (s_4149) <-> myo-inositol hexakisphosphate (s_1158)  (cytoplasm)

142. D-glucose 6-phosphate transport
   D-glucose 6-phosphate (s_4150) <-> D-glucose 6-phosphate (s_0568)  (cytoplasm)

143. UMP transport
   UMP (s_4151) <-> UMP (s_1545)  (cytoplasm)

144. Phosphoenolpyruvate transport in via proton symport
   H+ (s_0796) + phosphoenolpyruvate (s_4152) <-> H+ (s_0794) + phosphoenolpyruvate (s_1360)  (cytoplasm)

145. Mannose 6-phosphate transport via diffusion (extracellular to periplasm)
   D-mannose 6-phosphate (s_4153) <-> D-mannose 6-phosphate (s_0574)  (cytoplasm)

146. 6-Phospho-D-gluconate transport in/out via proton symport
   H+ (s_0796) + 6-phospho-D-gluconate (s_4155) <-> 6-phospho-D-gluconate (s_0340) + H+ (s_0794)  (cytoplasm)

147. MAN1P transport in/out via proton symport
   H+ (s_0796) + D-mannose 1-phosphate (s_4156) <-> D-mannose 1-phosphate (s_0573) + H+ (s_0794)  (cytoplasm)

148. Pyrophosphate transport in via proton symport
   2 H+ (s_0796) + diphosphate (s_4157) <-> diphosphate (s_0633) + 2 H+ (s_0794)  (cytoplasm)

149. Choline phosphate intracellular transport
   choline phosphate (s_4158) <-> choline phosphate (s_0514)  (cytoplasm)
   Note: added after the Biolog update (PR #149); choline phosphate_P Source

150. thiosulfate transport
   thiosulfate (s_4159) <-> thiosulfate (s_4113)  (cytoplasm)

151. AMP transport in/out via proton symport
   H+ (s_0796) + AMP (s_4160) <-> AMP (s_0423) + H+ (s_0794)  (cytoplasm)

152. 23cAMP transport via diffusion (extracellular to periplasm)
   2',3'-cyclic AMP (s_4161) <-> 2',3'-cyclic AMP (s_0131)  (cytoplasm)

153. Adenosine- 2'-Monophosphate transport in via proton symport
   H+ (s_0796) + adenosine 2'-phosphate (s_4162) <-> adenosine 2'-phosphate (s_0389) + H+ (s_0794)  (cytoplasm)

154. CMP transport in/out via proton symport
   H+ (s_0796) + CMP (s_4163) <-> CMP (s_0526) + H+ (s_0794)  (cytoplasm)

155. D-glucosamine transport via diffusion (extracellular to periplasm)
   D-Glucosamine (s_4164) <-> D-Glucosamine (s_3953)  (cytoplasm)

156. Dihydroxyacetone transport via facilitated diffusion
   glycerone (s_4167) <-> glycerone (s_0771)  (cytoplasm)

157. N-acetyl-L-glutamate transport
   N-acetyl-L-glutamate (s_4172) <-> N-acetyl-L-glutamate (s_4173)  (cytoplasm)
   Note: added after the Biolog update (PR #149); N-acetyl-L-glutamate_N Source

158. Lipoamide transport via proton symport
   H+ (s_0796) + lipoamide (s_4174) <-> H+ (s_0794) + lipoamide (s_4175)  (cytoplasm)

159. L-methionine S-oxide transport via diffusion (extracellular)
   L-Methionine S-oxide (s_4176) <-> L-Methionine S-oxide (s_3837)  (cytoplasm)

160. Cysteamine transport via proton antiport
   H+ (s_0796) + cysteamine (s_4074) <-> H+ (s_0794) + cysteamine (s_4073)  (cytoplasm)

161. Ca(2+) transport
   H+ (s_0796) + Ca(2+) (s_4199) <-> H+ (s_0794) + Ca(2+) (s_3880)  (cytoplasm)
   Genes: SMF1 [YOL122C]
   Note: added for BiomassUpdate (PR #174)

162. chloride transport
   chloride (s_4200) <-> chloride (s_3778)  (cytoplasm)
   Genes: BOR1 [YNL275W]
   Note: added for BiomassUpdate (PR #174)

163. Cu2(+) transport
   H+ (s_0796) + Cu2(+) (s_4201) <-> H+ (s_0794) + Cu2(+) (s_4019)  (cytoplasm)
   Genes: SMF1 [YOL122C]
   Note: added for BiomassUpdate (PR #174)

164. Mn(2+) transport
   H+ (s_0796) + Mn(2+) (s_4202) <-> H+ (s_0794) + Mn(2+) (s_3801)  (cytoplasm)
   Genes: ALR1 [YOL130W]
   Note: added for BiomassUpdate (PR #174)

165. Zn(2+) transport
   H+ (s_0796) + Zn(2+) (s_4203) <-> H+ (s_0794) + Zn(2+) (s_3822)  (cytoplasm)
   Genes: ZRT1 [YGL255W] or ZRT2 [YLR130C]
   Note: added for BiomassUpdate (PR #174)

166. Mg(2+) transport
   H+ (s_0796) + Mg(2+) (s_4204) <-> H+ (s_0794) + Mg(2+) (s_4013)  (cytoplasm)
   Genes: HIP1 [YGR191W] or ALR1 [YOL130W]
   Note: added for BiomassUpdate (PR #174)

167. ethyl hexanoate transport
   ethyl hexanoate (s_4221) <-> ethyl hexanoate (s_4226)  (cytoplasm)
   Note: added for FA ester pathways (PR #190)

168. ethyl octanoate transport
   ethyl octanoate (s_4222) <-> ethyl octanoate (s_4227)  (cytoplasm)
   Note: added for FA ester pathways (PR #190)

169. ethyl butanoate transport
   ethyl butanoate (s_4223) <-> ethyl butanoate (s_4228)  (cytoplasm)
   Note: added for FA ester pathways (PR #190)

170. hexyl acetate transport
   hexyl acetate (s_4224) -> hexyl acetate (s_4229)  (cytoplasm)
   Note: added for FA ester pathways (PR #190)

171. ethyl decanoate transport
   ethyl decanoate (s_4225) -> ethyl decanoate (s_4230)  (cytoplasm)
   Note: added for FA ester pathways (PR #190)

172. propanal transport, cytosol
   propanal (s_4232) <-> propanal (s_4236)  (cytoplasm)
   Note: added for FA ester pathways (PR #190)

173. 1-propyl alcohol transport, cytosol
   propanol (s_4233) <-> propanol (s_4237)  (cytoplasm)
   Note: added for FA ester pathways (PR #190)

174. methional transport, cytosol
   methional (s_4238) <-> methional (s_4242)  (cytoplasm)
   Note: added for FA ester pathways (PR #190)

175. methionol transport, cytosol
   methionol (s_4239) <-> methionol (s_4243)  (cytoplasm)
   Note: added for FA ester pathways (PR #190)

176. (4-hydroxyphenyl)acetaldehyde transport, cytosol
   (4-hydroxyphenyl)acetaldehyde (s_4244) <-> (4-hydroxyphenyl)acetaldehyde (s_4248)  (cytoplasm)
   Note: added for FA ester pathways (PR #190)

177. tyrosol transport, cytosol
   tyrosol (s_4245) <-> tyrosol (s_4249)  (cytoplasm)
   Note: added for FA ester pathways (PR #190)

178. tyrosyl acetate transport
   tyrosyl acetate (s_4254) -> tyrosyl acetate (s_4255)  (cytoplasm)
   Note: added for FA ester pathways (PR #190)

179. methionyl acetate transport
   methionyl acetate (s_4256) -> methionyl acetate (s_4257)  (cytoplasm)
   Note: added for FA ester pathways (PR #190)

180. propyl acetate transport
   propyl acetate (s_4258) -> propyl acetate (s_4259)  (cytoplasm)
   Note: added for FA ester pathways (PR #190)

181. ethyl-(2S)-lactate transport
   ethyl (2S)-lactate (s_4271) <-> ethyl (2S)-lactate (s_4270)  (cytoplasm)
   Note: Volatile esters and polyphosphate curation (PR #337)

182. ethyl-(2R)-lactate transport
   ethyl (2R)-lactate (s_4273) <-> ethyl (2R)-lactate (s_4272)  (cytoplasm)
   Note: Volatile esters and polyphosphate curation (PR #337)

183. diethyl-succinate transport
   diethyl succinate (s_4274) <-> diethyl succinate (s_4275)  (cytoplasm)
   Note: Volatile esters and polyphosphate curation (PR #337)

184. monoethyl-succinate transport
   monoethyl succinate (s_4276) <-> monoethyl succinate (s_4277)  (cytoplasm)
   Note: Volatile esters and polyphosphate curation (PR #337)

185. ethyl-benzoate transport
   ethyl benzoate (s_4278) <-> ethyl benzoate (s_4279)  (cytoplasm)
   Note: Volatile esters and polyphosphate curation (PR #337)

186. ethyl-pyruvate transport
   ethyl pyruvate (s_4280) <-> ethyl pyruvate (s_4281)  (cytoplasm)
   Note: Volatile esters and polyphosphate curation (PR #337)

187. benzyl-acetate transport
   benzyl acetate (s_4288) <-> benzyl acetate (s_4289)  (cytoplasm)
   Note: Volatile esters and polyphosphate curation (PR #337)

188. ethyl-isobutyrate transport
   ethyl isobutyrate (s_4286) <-> ethyl isobutyrate (s_4287)  (cytoplasm)
   Note: Volatile esters and polyphosphate curation (PR #337)

189. ethyl-2-methylbutyrate transport
   ethyl 2-methylbutyrate (s_4283) <-> ethyl 2-methylbutyrate (s_4284)  (cytoplasm)
   Note: Volatile esters and polyphosphate curation (PR #337)

190. glycerol transport
   glycerol (s_0766) + H+ (s_0796) -> glycerol (s_0765) + H+ (s_0794)  (cytoplasm)
   Genes: STL1 [YDR536W] or GUP1 [YGL084C] or GUP2 [YPL189W]

191. glycerol transport via channel
   glycerol (s_0765) -> glycerol (s_0766)  (cytoplasm)
   Genes: AQY3 [YFL054C] or FPS1 [YLL043W]

Genes: PMP1, PMP2, PMA1, PMA2, YND1, FCY2, FCY21, FCY22, DAL4, ATO3, MEP1, MEP2, MEP3, TPN1, HXT15, HXT7, HXT6, HXT3, HXT13, HXT10, HXT4, HXT1, HXT5, HXT8, HXT9, HXT16, HXT2, HXT17, HXT11, MPH2, STL1, MPH3, GAL2, CIN10, OPT1, GUP1, GUP2, AQY3, FPS1, AGP1, GAP1, TAT2, PUT4, DIP5, FET4, FET3, GNP1, AGP3, BAP2, TAT1, BAP3, HIP1, LYP1, MUP1, MUP3, TMS1, PHO89, PHO87, PHO90, PHO84, PHO91, NHX1, TRK1, TPO1, TPO4, SAM3, MMP1, NHA1, AGP2, DUR3, TPO2, TPO3, SUL1, SUL2, AQY2, AQY1, ENA5, ENA2, ENA1, SMF1, BOR1, ALR1, ZRT1, ZRT2